Path2Models BMID000000140331: Nicotinate and nicotinamide metabolism
Organism: Streptobacillus moniliformis (strain ATCC 14647 / DSM 12112 / NCTC 10651 / 9901)
11 reactions and 8 genes.
The model assigns no subsystems; reactions are grouped by the KEGG pathway of their KEGG reaction, so a group may be only a fragment of its pathway. Arrows are two-way because the pipeline did not curate directions.

- H(+) + nicotinate + alpha-D-ribose 1-phosphate(2-) <-> beta-D-ribosylnicotinate + phosphate in the intracellular. Nicotinate D-ribonucleoside:orthophosphate ribosyltransferase (EC 2.4.2.1), encoded by deoD [Smon_0510] or SMON_RS03880 [Smon_0760]. KEGG R02295.
- nicotinate beta-D-ribonucleotide + H2O <-> beta-D-ribosylnicotinate + phosphate in the intracellular. Nicotinate D-ribonucleotide phosphohydrolase (EC 3.1.3.5), encoded by nadN [Smon_0538]. KEGG R03346.
- H(+) + nicotinate + 5-phosphoribosyl diphosphate <-> diphosphate(3-) + nicotinate beta-D-ribonucleotide in the intracellular. Nicotinate D-ribonucleotide:diphosphate phosphoribosyltransferase (EC 2.4.2.11), encoded by SMON_RS03490 [Smon_0680]. KEGG R01724.
- H(+) + ATP + beta-nicotinamide D-ribonucleotide <-> diphosphate(3-) + NAD(+) in the intracellular. ATP:nicotinamide-nucleotide adenylyltransferase (EC 2.7.7.1, 2.7.7.18), no gene assigned. KEGG R00137.
- H(+) + NADP(+) + ADP <-> ATP + NAD(+) in the intracellular. ATP:NAD+ 2'-phosphotransferase (EC 2.7.1.23), encoded by SMON_RS01800 [Smon_0353] or MetaCyc_GHY8_367_MONOMER. KEGG R00104.
- NADPH + NAD(+) <-> NADH(2-) + NADP(+) in the intracellular. NADPH:NAD+ oxidoreductase (EC 1.6.1.1, 1.6.1.2), encoded by SMON_RS01800 [Smon_0353]. KEGG R00112.
- H2O + NADP(+) <-> NAD(+) + phosphate in the intracellular. NADP+ 2'-phosphohydrolase (EC 3.1.3.-), no gene assigned. KEGG R00118.
- H2O + NAD(+) <-> 2 H(+) + AMP + beta-nicotinamide D-ribonucleotide in the intracellular. NAD+ phosphohydrolase (EC 3.6.1.22, 3.6.1.9, 6.5.1.2), encoded by MetaCyc_GHY8_562_MONOMER. KEGG R00103.
- H2O + beta-nicotinamide D-ribonucleotide <-> beta-nicotinamide D-riboside + phosphate in the intracellular. Nicotinamide ribonucleotide phosphohydrolase (EC 3.1.3.5), encoded by nadN [Smon_0538] or MetaCyc_GHY8_562_MONOMER. KEGG R02323.
- H(+) + nicotinamide + alpha-D-ribose 1-phosphate(2-) <-> beta-nicotinamide D-riboside + phosphate in the intracellular. N-Ribosylnicotinamide:orthophosphate ribosyltransferase (EC 2.4.2.1), encoded by deoD [Smon_0510] or SMON_RS03880 [Smon_0760]. KEGG R02294.
- H(+) + nicotinamide + 5-phosphoribosyl diphosphate <-> diphosphate(3-) + beta-nicotinamide D-ribonucleotide in the intracellular. nicotinamide-D-ribonucleotide:diphosphate phospho-alpha-D-ribosyltransferase (EC 2.4.2.12), encoded by MetaCyc_GHY8_709_MONOMER. KEGG R01271.

Genes: nadN, deoD, SMON_RS03880, SMON_RS03490, MetaCyc_GHY8_562_MONOMER, SMON_RS01800, MetaCyc_GHY8_367_MONOMER, MetaCyc_GHY8_709_MONOMER